Pyrimidine synthesis in Fusobacterium necrophorum D12
Subsystem of AGORA2 Fusobacterium necrophorum D12, a genome-scale metabolic model of Fusobacterium necrophorum D12, version 2.01. It holds 12 reactions and 16 genes.

1. Carbamoyl-Phosphate Synthase (Glutamine-Hydrolysing) (CBPS), EC 6.3.5.5
   2 ATP + L-glutamine + H2O + Bicarbonate → 2 ADP + Carbamoyl phosphate + L-glutamate + 2 H+ + phosphate  (cytosol)
   Genes: 556263.3.peg.1809 and 556263.3.peg.1810

2. aspartate carbamoyltransferase (ASPCT), EC 2.1.3.2
   L-aspartate + Carbamoyl phosphate → N-Carbamoyl-L-aspartate + H+ + phosphate  (cytosol)
   Genes: 556263.3.peg.942

3. Dihydroorotase (DHORTS), EC 3.5.2.3
   (S)-dihydroorotate + H2O ⇌ N-Carbamoyl-L-aspartate + H+  (cytosol)
   Genes: 556263.3.peg.938

4. dihydoorotic acid dehydrogenase (quinone8) (DHORD2), EC 1.3.5.2
   (S)-dihydroorotate + Ubiquinone-8 → Orotate + Ubiquinol-8  (cytosol)
   Genes: 556263.3.peg.940 and 556263.3.peg.941

5. Orotidine-5-phosphate pyrophosphate phosphoribosyltransferase (OROTPT), EC 2.4.2.10
   Orotate + 5-Phospho-alpha-D-ribose 1-diphosphate → Orotidine 5-phosphate + Diphosphate  (cytosol)
   Genes: 556263.3.peg.937

6. Orotidine-5-Phosphate Decarboxylase (OMPDC), EC 4.1.1.23
   H+ + Orotidine 5-phosphate → CO2 + UMP  (cytosol)
   Genes: 556263.3.peg.939

7. dihydroorotic acid (menaquinone-8) (DHORD5), EC 1.3.5.2
   (S)-dihydroorotate + Menaquinone 8 → Menaquinol 8 + Orotate  (cytosol)
   Genes: 556263.3.peg.940 and 556263.3.peg.941

8. (S)-Dihydroorotateoxygen oxidoreductase (DHORDi), EC 1.3.3.1
   (S)-dihydroorotate + O2 → Hydrogen peroxide + Orotate  (cytosol)
   Genes: 556263.3.peg.940 and 556263.3.peg.941

9. Uridine Kinase (ATP:Uridine) (URIK1), EC 2.7.1.213, 2.7.1.48
   ATP + Uridine → ADP + H+ + UMP  (cytosol)
   Genes: 556263.3.peg.1433

10. uridine kinase (GTP:Uridine) (URIK2), EC 2.7.1.48
   GTP + Uridine → GDP + H+ + UMP  (cytosol)
   Genes: 556263.3.peg.1433

11. uridine kinase (ITP:Uridine) (URIK3), EC 2.7.1.48
   ITP(3-) + Uridine → H+ + IDP(3-) + UMP  (cytosol)
   Genes: 556263.3.peg.1433

12. yUMP synthetase (YUMPS), EC 4.2.1.70
   alpha-D-Ribose 5-phosphate + uracil ⇌ H2O + Pseudouridine 5-phosphate  (cytosol)
   Genes: (556263.3.peg.1078 and 556263.3.peg.1307 and 556263.3.peg.158 and 556263.3.peg.1640 and 556263.3.peg.292 and 556263.3.peg.72) or (556263.3.peg.12 and 556263.3.peg.158 and 556263.3.peg.292 and 556263.3.peg.72)